A KEGG organism pathway
Organism: Rhodococcus sp. PAMC28707 (Prokaryotes > Bacteria > Actinomycetota > Rhodococcus)
Derived from the reference map by orthology, which does not show that the pathway is active here.
Only part of this genome's gene assignments is listed here.

## Reactions
  N-Methylhydantoin <=> N-Carbamoylsarcosine. ATP + N-Methylhydantoin + 2 H2O <=> ADP + Orthophosphate + N-Carbamoylsarcosine (R03187, EC 3.5.2.14). Catalysed by N-methylhydantoinase A: E5720_16825.

## Other genes on the map
  speB (E5720_04520): guanidinobutyrase / D-arginase [K25365; EC 3.5.3.7, 3.5.3.10]

The pathway described above: Arginine and proline metabolism - Rhodococcus sp. PAMC28707
KEGG pathway rhpc00330
Class: Metabolism > Amino acid metabolism
